Pentose phosphate pathway in Neisseria flavescens SK114
Subsystem of AGORA 1.03 Neisseria flavescens SK114, a genome-scale metabolic model of Neisseria flavescens SK114. It holds 17 reactions and 17 genes.

- beta-D-glucose 6-phosphate + NADP+ <-> 6-phospho-D-glucono-1,5-lactone + H+ + NADPH in the cytosol. beta-D-Glucose-6-phosphateNADP+ 1-oxoreductase (EC 1.1.1.363, 1.1.1.49), encoded by 596320.3.peg.1659.
- D-Glucose 6-phosphate + NADP+ <-> 6-phospho-D-glucono-1,5-lactone + H+ + NADPH in the cytosol. Glucose 6-Phosphate Dehydrogenase (EC 1.1.1.363, 1.1.1.49), encoded by 596320.3.peg.1659.
- 6-phospho-D-glucono-1,5-lactone + H2O -> 6-Phospho-D-gluconate + H+ in the cytosol. 6-Phosphogluconolactonase (EC 3.1.1.31), encoded by 596320.3.peg.1658.
- 6-Phospho-D-gluconate -> 2-Dehydro-3-deoxy-D-gluconate 6-phosphate + H2O in the cytosol. 6-phosphogluconate dehydratase (EC 4.2.1.12), encoded by 596320.3.peg.1660.
- 2-Dehydro-3-deoxy-D-gluconate 6-phosphate <-> Glyceraldehyde 3-phosphate + pyruvate in the cytosol. 2-dehydro-3-deoxy-D-gluconate-6-phosphate, encoded by 596320.3.peg.1661.
- Glyceraldehyde 3-phosphate + Sedoheptulose 7-phosphate <-> D-Erythrose 4-phosphate + D-Fructose 6-phosphate in the cytosol. Transaldolase (EC 2.2.1.2), encoded by 596320.3.peg.2032.
- Sedoheptulose 1,7-bisphosphate <-> Dihydroxyacetone phosphate + D-Erythrose 4-phosphate in the cytosol. Sedoheptulose 1,7-bisphosphate D-glyceraldehyde-3-phosphate-lyase (EC 4.1.2, 4.1.2.13), encoded by g.2606.peg.1491.
- D-Erythrose 4-phosphate + D-xylulose 5-phosphate(2-) <-> D-Fructose 6-phosphate + Glyceraldehyde 3-phosphate in the cytosol. Transketolase (EC 2.2.1.1), encoded by 596320.3.peg.25.
- alpha-D-Ribose 5-phosphate + D-xylulose 5-phosphate(2-) <-> Glyceraldehyde 3-phosphate + Sedoheptulose 7-phosphate in the cytosol. Transketolase (EC 2.2.1.1), encoded by 596320.3.peg.25.
- ATP + Sedoheptulose 7-phosphate -> ADP + H+ + Sedoheptulose 1,7-bisphosphate in the cytosol. ATPSedoheptulose 7-phosphate 1-phosphotransferase (EC 2.7.1, 2.7.1.11), encoded by g.2606.peg.311.
- 6-Phospho-D-gluconate + NADP+ -> CO2 + NADPH + D-ribulose 5-phosphate(2-) in the cytosol. Phosphogluconate Dehydrogenase (EC 1.1.1.351, 1.1.1.44), encoded by 596320.3.peg.1948.
- D-ribulose 5-phosphate(2-) <-> D-xylulose 5-phosphate(2-) in the cytosol. Ribulose 5-Phosphate 3-Epimerase (EC 5.1.3.1), encoded by g.2606.peg.1284 or g.2606.peg.1469.
- alpha-D-Ribose 5-phosphate <-> D-ribulose 5-phosphate(2-) in the cytosol. Ribose-5-Phosphate Isomerase (EC 5.3.1.6), encoded by 596320.3.peg.1467 or 596320.3.peg.281.
- 6-Phospho-D-gluconate + NAD+ -> CO2 + NADH + D-ribulose 5-phosphate(2-) in the cytosol. phosphogluconate dehydrogenase, NAD-dependent, encoded by g.2606.peg.1726.
- ATP + D-gluconate -> 6-Phospho-D-gluconate + ADP + H+ in the cytosol. gluconokinase (EC 2.7.1.12), encoded by g.2606.peg.1183 or g.2606.peg.1183.
- alpha-D-Ribose 1-phosphate <-> alpha-D-Ribose 5-phosphate in the cytosol. Phosphopentomutase (EC 5.4.2, 5.4.2.2, 5.4.2.7), encoded by g.2606.peg.45.
- ATP + alpha-D-Ribose 5-phosphate <-> AMP + H+ + 5-Phospho-alpha-D-ribose 1-diphosphate in the cytosol. Phosphoribosylpyrophosphate Synthetase (EC 2.7.6.1), encoded by g.2606.peg.374.

Genes: 596320.3.peg.1661, 596320.3.peg.1660, g.2606.peg.1491, 596320.3.peg.1659, 596320.3.peg.1948, g.2606.peg.1726, g.2606.peg.1183, g.2606.peg.311, 596320.3.peg.1658, g.2606.peg.45, g.2606.peg.374, g.2606.peg.1284, g.2606.peg.1469, 596320.3.peg.1467, 596320.3.peg.281, 596320.3.peg.2032, 596320.3.peg.25